Path2Models BMID000000140403: Terpenoid backbone biosynthesis
Organism: Clostridium sp. BNL1100
17 reactions and 22 genes.
The model assigns no subsystems; reactions are grouped by the KEGG pathway of their KEGG reaction, so a group may be only a fragment of its pathway. Arrows are two-way because the pipeline did not curate directions.

1. 1-Deoxy-D-xylulose-5-phosphate pyruvate-lyase (carboxylating) (MNXR1819_i), EC 2.2.1.7
   H(+) + pyruvate + D-glyceraldehyde 3-phosphate <=> CO(2) + 1-deoxy-D-xylulose 5-phosphate(2-)  (intracellular)
   Genes: Clo1100_2240 or MetaCyc_GJVM_2238_MONOMER

2. 1-Deoxy-D-xylulose-5-phosphate isomeroreductase (MNXR1818_i), EC 1.1.1.267
   H(+) + NADPH + 1-deoxy-D-xylulose 5-phosphate(2-) <=> 2-C-methyl-D-erythritol 4-phosphate(2-) + NADP(+)  (intracellular)
   Genes: Clo1100_1447 or MetaCyc_GJVM_1445_MONOMER

3. CTP: 2-C-Methyl-D-erythritol 4-phosphate cytidylyltransferase (MNXR3483_i), EC 2.7.7.60
   H(+) + diphosphate(3-) + 4-CDP-2-C-methyl-D-erythritol(2-) <=> H(+) + 2-C-methyl-D-erythritol 4-phosphate(2-) + CTP(3-)  (intracellular)
   Genes: Clo1100_0370 or MetaCyc_GJVM_370_MONOMER

4. dimethyallyl diphosphate:NADP+ oxidoreductase (MNXR57608_i), EC 1.17.1.2
   Dimethylallyl diphosphate + H2O + NADP(+) <=> H(+) + NADPH + 1-hydroxy-2-methyl-2-(E)-butenyl 4-diphosphate  (intracellular)
   Genes: Clo1100_2049 or MetaCyc_GJVM_2047_MONOMER

5. (E)-4-hydroxy-3-methylbut-2-en-1-yl-diphosphate:oxidized ferredoxin oxidoreductase (hydrating) (MNXR57061_i), EC 1.17.7.1
   H(+) + 2-C-methyl-D-erythritol 2,4-cyclic diphosphate(2-) + 2 reduced ferredoxin <=> 2 oxidized ferredoxin + H2O + 1-hydroxy-2-methyl-2-(E)-butenyl 4-diphosphate  (intracellular)
   Genes: Clo1100_1449 or MetaCyc_GJVM_1447_MONOMER

6. R08210 (MNXR55241_i), EC 1.17.1.2
   Dimethylallyl diphosphate + H2O + NAD(+) <=> H(+) + NADH(2-) + 1-hydroxy-2-methyl-2-(E)-butenyl 4-diphosphate  (intracellular)
   Genes: Clo1100_2049

7. isopentenyl-diphosphate:NAD(P)+ oxidoreductase (MNXR57060_i), EC 1.17.1.2
   H2O + NADP(+) + Isopentenyl diphosphate <=> H(+) + NADPH + 1-hydroxy-2-methyl-2-(E)-butenyl 4-diphosphate  (intracellular)
   Genes: Clo1100_2049 or MetaCyc_GJVM_2047_MONOMER

8. isopentenyl-diphosphate:NAD+ oxidoreductase (MNXR55660_i), EC 1.17.1.2
   H2O + NAD(+) + Isopentenyl diphosphate <=> H(+) + NADH(2-) + 1-hydroxy-2-methyl-2-(E)-butenyl 4-diphosphate  (intracellular)
   Genes: Clo1100_2049

9. 2-trans,6-trans-farnesol:NADP+ 1-oxidoreductase (MNXR7098_i), EC 1.1.1.216
   H(+) + (2E,6E)-farnesal + NADPH <=> (2E,6E)-farnesol + NADP(+)  (intracellular)

10. ATP:4-(Cytidine 5'-diphospho)-2-C-methyl-D-erythritol 2-phosphotransferase (MNXR1102_i), EC 2.7.1.148
   H(+) + 4-CDP-2-C-methyl-D-erythritol 2-phosphate + ADP <=> 4-CDP-2-C-methyl-D-erythritol(2-) + ATP  (intracellular)
   Genes: Clo1100_0025 or MetaCyc_GJVM_25_MONOMER

11. 2-Phospho-4-(cytidine 5'-diphospho)-2-C-methyl-D-erythritol CMP-lyase (cyclizing) (MNXR3474_i), EC 4.6.1.12
   4-CDP-2-C-methyl-D-erythritol 2-phosphate <=> 2-C-methyl-D-erythritol 2,4-cyclic diphosphate(2-) + CMP  (intracellular)
   Genes: Clo1100_0372 or MetaCyc_GJVM_372_MONOMER

12. Isopentenyl-diphosphate delta3-delta2-isomerase (MNXR55657_i), EC 5.3.3.2
   Dimethylallyl diphosphate <=> Isopentenyl diphosphate  (intracellular)

13. GPPSYN-RXN (MNXR55238_i), EC 2.5.1.1, 2.5.1.10, 2.5.1.29
   Dimethylallyl diphosphate + Isopentenyl diphosphate <=> Geranyl diphosphate + diphosphate(3-)  (intracellular)
   Genes: Clo1100_2243

14. Geranyl-diphosphate:isopentenyl-diphosphate geranyltrans-transferase (MNXR55607_i), EC 2.5.1.1, 2.5.1.10, 2.5.1.29
   Geranyl diphosphate + Isopentenyl diphosphate <=> diphosphate(3-) + Farnesyl diphosphate  (intracellular)
   Genes: Clo1100_2243

15. (2E,6E)-farnesyl-diphosphate:isopentenyl-diphosphate cistransferase (adding 8 isopentenyl units) (MNXR55990_i), EC 2.5.1.31
   Farnesyl diphosphate + 8 Isopentenyl diphosphate <=> 8 diphosphate(3-) + Undecaprenyl diphosphate  (intracellular)
   Genes: Clo1100_1445 or MetaCyc_GJVM_1443_MONOMER

16. trans,trans-Farnesyl-diphosphate:isopentenyl-diphosphate farnesyltranstransferase (MNXR55435_i), EC 2.5.1.29
   Farnesyl diphosphate + Isopentenyl diphosphate <=> diphosphate(3-) + Geranylgeranyl diphosphate  (intracellular)
   Genes: Clo1100_2243 or MetaCyc_GJVM_1865_MONOMER or MetaCyc_GJVM_2241_MONOMER

17. (2E,6E)-farnesyl-diphosphate:isopentenyl-diphosphate farnesyltranstransferase (adding 4 isopentenyl units) (MNXR57009_i), EC 2.5.1.30
   Farnesyl diphosphate + 4 Isopentenyl diphosphate <=> 4 diphosphate(3-) + all-trans-Heptaprenyl diphosphate  (intracellular)
   Genes: Clo1100_1866 or Clo1100_1867 or Clo1100_2965